Folate biosynthesis in Metallosphaera sedula (strain ATCC 51363 / DSM 5348)
Subsystem of Path2Models BMID000000141490, a genome-scale metabolic model of Metallosphaera sedula (strain ATCC 51363 / DSM 5348). It holds 15 reactions and 12 genes.
The model assigns no subsystems; reactions are grouped by the KEGG pathway of their KEGG reaction, so a group may be only a fragment of its pathway. Arrows are two-way because the pipeline did not curate directions.

reaction | equation | compartment | EC | gene rule | PMID
MNXR59148_i: GTP 8,9-hydrolase | H(+) + H2O + GTP <=> Formamidopyrimidine nucleoside triphosphate | intracellular | 3.5.4.16 | folE [Msed_1611] | -
MNXR59764_i: formamidopyrimidine nucleoside triphosphate amidohydrolase | H2O + Formamidopyrimidine nucleoside triphosphate <=> 2 H(+) + formate + triaminopyrimidine triphosphate | intracellular | 3.5.4.16 | folE [Msed_1611] | -
MNXR59765_i: 2,5-Diaminopyrimidine nucleoside triphosphate mutase | H(+) + triaminopyrimidine triphosphate <=> 2,5-Diamino-6-(5'-triphosphoryl-3',4'-trihydroxy-2'-oxopentyl)- amino-4-oxopyrimidine | intracellular | 3.5.4.16 | folE [Msed_1611] | -
MNXR59688_i: 2-Amino-4-hydroxy-6-(erythro-1,2,3-trihydroxypropyl) dihydropteridine triphosphate hydrolase | H(+) + H2O + 7,8-dihydroneopterin 3'-triphosphate(4-) <=> 2,5-Diamino-6-(5'-triphosphoryl-3',4'-trihydroxy-2'-oxopentyl)- amino-4-oxopyrimidine | intracellular | 3.5.4.16 | folE [Msed_1611] | -
MNXR61132_i: GTP 8,9-lyase (cyclic pyranopterin monophosphate-forming) | H2O + GTP <=> diphosphate(3-) + cyclic pyranopterin monophosphate hydrate | intracellular | 4.1.99.18 | moaA [Msed_1609] or moaC [Msed_2048] | -
MNXR61133_i: R09395 | cyclic pyranopterin monophosphate hydrate + 2 a sulfur acceptor <=> Molybdopterin | intracellular | - | MSED_RS03285 [Msed_0645] | -
MNXR55231_i: 2-amino-4-hydroxy-6-hydroxymethyl-7,8-dihydropteridine-diphosphate:4-aminobenzoate 2-amino-4-hydroxydihydropteridine-6-methenyltransferase | 2-Amino-4-hydroxy-6-hydroxymethyl-7,8-dihydropteridine diphosphate + 4-aminobenzoate <=> diphosphate(3-) + 7,8-dihydropteroate | intracellular | 2.5.1.15 | MetaCyc_GH1O_645_MONOMER | -
MNXR19155_i: 7-carboxy-7-carbaguanine:ammonia ligase (ADP-forming) | H(+) + H2O + 7-cyano-7-deazaguanine + ADP + phosphate <=> NH4(+) + ATP + 7-carboxy-7-deazaguanine | intracellular | 6.3.4.20 | queC [Msed_0547] or MSED_RS07945 [Msed_1568] | -
MNXR1716_i: R04621 | phosphate + 7,8-dihydroneopterin <=> 7,8-dihydroneopterin 3'-phosphate(2-) + H2O | intracellular | 3.6.1.- | - | -
MNXR1567_i: 2-amino-4-hydroxy-6-(D-erythro-1,2,3-trihydroxypropyl)-7,8-dihydropteridine glycolaldehyde-lyase | 7,8-dihydroneopterin <=> glycolaldehyde + 2-amino-6-(hydroxymethyl)-7,8-dihydropteridin-4-ol | intracellular | 4.1.2.25 | - | -
MNXR55638_i: ATP:2-amino-4-hydroxy-6-hydroxymethyl-7,8-dihydropteridine 6'-pyrophosphotransferase | H(+) + 2-Amino-4-hydroxy-6-hydroxymethyl-7,8-dihydropteridine diphosphate + AMP <=> ATP + 2-amino-6-(hydroxymethyl)-7,8-dihydropteridin-4-ol | intracellular | 2.7.6.3 | MetaCyc_GH1O_1630_MONOMER | -
MNXR30623_i: chorismate:L-glutamine aminotransferase | chorismate(2-) + L-glutamine zwitterion <=> 4-amino-4-deoxychorismate(1-) + L-glutamate | intracellular | 2.6.1.85 | MetaCyc_GH1O_1324_MONOMER or MetaCyc_GH1O_1955_MONOMER | -
MNXR467_i: 4-amino-4-deoxychorismate pyruvate-lyase | H(+) + pyruvate + 4-aminobenzoate <=> 4-amino-4-deoxychorismate(1-) | intracellular | 4.1.3.38 | - | -
MNXR4511_i: 2-amino-4-hydroxy-6-(erythro-1,2,3-trihydroxypropyl) dihydropteridine triphosphate lyase | H(+) + triphosphate(4-) + 6-pyruvoyl-5,6,7,8-tetrahydropterin <=> H(+) + 7,8-dihydroneopterin 3'-triphosphate(4-) | intracellular | 4.2.3.12 | MSED_RS03205 [Msed_0629] or MetaCyc_GH1O_643_MONOMER | -
MNXR19140_i: 7,8-dihydroneopterin 3'-triphosphate acetaldehyde-lyase (6-carboxy-5,6,7,8-tetrahydropterin and triphosphate-forming) | H(+) + H2O + 7,8-dihydroneopterin 3'-triphosphate(4-) <=> 2 H(+) + 6-carboxy-5,6,7,8-tetrahydropterin + triphosphate(4-) + acetaldehyde | intracellular | 4.1.2.50 | MSED_RS03205 [Msed_0629] | -

Genes: folE, MSED_RS03205, MetaCyc_GH1O_643_MONOMER, moaA, moaC, MSED_RS03285, queC, MSED_RS07945, MetaCyc_GH1O_1630_MONOMER, MetaCyc_GH1O_1324_MONOMER, MetaCyc_GH1O_1955_MONOMER, MetaCyc_GH1O_645_MONOMER